One subsystem of AGORA2 Streptococcus agalactiae GB00174, a genome-scale metabolic model of Streptococcus agalactiae GB00174, version 2.01: 120 reactions and 9 genes.

reaction | equation | compartment | EC | gene rule | PMID
10-methyl-undecanoyl-ACPmalonyl-[acyl-carrier-protein] C-acyltransferase (decarboxylating) | 10-methyl-undecanoyl-ACP + H+ + Malonyl-[acyl-carrier protein] => 12-methyl-3-oxo-tridecanoyl-ACP + acyl carrier protein + CO2 | cytosol | 2.3.1.41 | (SAG0313_RS114045 or SAG0313_RS113540) and SAG0313_RS114020 | -
12-methyl-3-oxo-tridecanoyl-ACPNADP+ oxidoreductase | 12-methyl-3-oxo-tridecanoyl-ACP + H+ + NADPH <=> 12-methyl-3-hydroxy-tridecanoyl-ACP + NADP+ | cytosol | 1.1.1.100 | SAG0313_RS114040 or SAG0313_RS113505 | -
12-methyl-tridecanoyl-ACPmalonyl-[acyl-carrier-protein] C-acyltransferase (decarboxylating) | 12-methyl-tridecanoyl-ACP + H+ + Malonyl-[acyl-carrier protein] => 14-methyl-3-oxo-pentadecanoyl-ACP + acyl carrier protein + CO2 | cytosol | 2.3.1.41 | (SAG0313_RS114045 or SAG0313_RS113540) and SAG0313_RS114020 | -
14-methyl-3-oxo-pentadecanoyl-ACPNADP+ oxidoreductase | 14-methyl-3-oxo-pentadecanoyl-ACP + H+ + NADPH <=> 14-methyl-3-hydroxy-pentadecanoyl-ACP + NADP+ | cytosol | 1.1.1.100 | SAG0313_RS114040 or SAG0313_RS113505 | -
2-methylpropionyl-ACPmalonyl-[acyl-carrier-protein] C-acyltransferase (decarboxylating) | 2-methylpropionyl-ACP,isobutyryl-ACP + H+ + Malonyl-[acyl-carrier protein] => 4-methyl-3-oxo-pentanoyl-ACP + acyl carrier protein + CO2 | cytosol | 2.3.1.41 | SAG0313_RS114020 and (SAG0313_RS114045 or SAG0313_RS113540) | -
4-methyl-3-oxo-pentanoyl-ACPNADP+ oxidoreductase | 4-methyl-3-oxo-pentanoyl-ACP + H+ + NADPH <=> 4-methyl-3-hydroxy-pentanoyl-ACP + NADP+ | cytosol | 1.1.1.100 | SAG0313_RS113505 or SAG0313_RS114040 | -
3-methylbutanoyl-ACPmalonyl-[acyl-carrier-protein] C-acyltransferase (decarboxylating) | 3-methylbutanoyl-ACP,isovaleryl-ACP + H+ + Malonyl-[acyl-carrier protein] => 5-methyl-3-oxo-hexanoyl-ACP + acyl carrier protein + CO2 | cytosol | 2.3.1.41 | SAG0313_RS114020 and (SAG0313_RS113540 or SAG0313_RS114045) | -
5-methyl-3-oxo-hexanoyl-ACPNADP+ oxidoreductase | 5-methyl-3-oxo-hexanoyl-ACP + H+ + NADPH <=> 5-methyl-3-hydroxy-hexanoyl-ACP + NADP+ | cytosol | 1.1.1.100 | SAG0313_RS113505 or SAG0313_RS114040 | -
5-methyl-3-hydroxy-hexanoyl-ACP hydro-lyase | 5-methyl-3-hydroxy-hexanoyl-ACP => 5-methyl-trans-hex-2-enoyl-ACP + H2O | cytosol | 4.2.1.59 | - | -
5mthex2eACP[c][e]:nad[c]P+ oxidoreductase (A-specific) | 5-methyl-trans-hex-2-enoyl-ACP + H+ + NADPH => 5-methyl-hexanoyl-ACP + NADP+ | cytosol | 1.3.1.10 | - | -
5-methyl-hexanoyl-ACPmalonyl-[acyl-carrier-protein] C-acyltransferase (decarboxylating) | 5-methyl-hexanoyl-ACP + H+ + Malonyl-[acyl-carrier protein] => 7-methyl-3-oxo-octanoyl-ACP + acyl carrier protein + CO2 | cytosol | 2.3.1.41 | (SAG0313_RS113540 or SAG0313_RS114045) and SAG0313_RS114020 | -
7-methyl-3-oxo-octanoyl-ACPNADP+ oxidoreductase | 7-methyl-3-oxo-octanoyl-ACP + H+ + NADPH <=> 7-methyl-3-hydroxy-octanoyl-ACP + NADP+ | cytosol | 1.1.1.100 | SAG0313_RS113505 or SAG0313_RS114040 | -
7-methyl-3-hydroxy-octanoyl-ACP hydro-lyase | 7-methyl-3-hydroxy-octanoyl-ACP => 7-methyl-trans-oct-2-enoyl-ACP + H2O | cytosol | 4.2.1.59 | - | -
7mtoct2eACP[c][e]:nad[c]P+ oxidoreductase (A-specific) | 7-methyl-trans-oct-2-enoyl-ACP + H+ + NADPH => 7-methyl-octanoyl-ACP + NADP+ | cytosol | 1.3.1.10 | - | -
7-methyl-octanoyl-ACPmalonyl-[acyl-carrier-protein] C-acyltransferase (decarboxylating) | 7-methyl-octanoyl-ACP + H+ + Malonyl-[acyl-carrier protein] => 9-methyl-3-oxo-decanoyl-ACP + acyl carrier protein + CO2 | cytosol | 2.3.1.41 | (SAG0313_RS113540 or SAG0313_RS114045) and SAG0313_RS114020 | -
9-methyl-3-oxo-decanoyl-ACPNADP+ oxidoreductase | 9-methyl-3-oxo-decanoyl-ACP + H+ + NADPH <=> 9-methyl-3-hydroxy-decanoyl-ACP + NADP+ | cytosol | 1.1.1.100 | SAG0313_RS114040 or SAG0313_RS113505 | -
9-methyl-3-hydroxy-decanoyl-ACP hydro-lyase | 9-methyl-3-hydroxy-decanoyl-ACP => 9-methyl-trans-dec-2-enoyl-ACP + H2O | cytosol | 4.2.1.59 | - | -
9-methyl-trans-dec-2-enoyl-ACPNAD+ oxidoreductase (A-specific) | 9-methyl-trans-dec-2-enoyl-ACP + H+ + NADH => 9-methyl-decanoyl-ACP + NAD+ | cytosol | 1.3.1.9 | - | -
9-methyl-decanoyl-ACPmalonyl-[acyl-carrier-protein] C-acyltransferase (decarboxylating) | 9-methyl-decanoyl-ACP + H+ + Malonyl-[acyl-carrier protein] => 11-methyl-3-oxo-dodecanoyl-ACP + acyl carrier protein + CO2 | cytosol | 2.3.1.41 | (SAG0313_RS114045 or SAG0313_RS113540) and SAG0313_RS114020 | -
11-methyl-3-oxo-dodecanoyl-ACPNADP+ oxidoreductase | 11-methyl-3-oxo-dodecanoyl-ACP + H+ + NADPH <=> 11-methyl-3-hydroxy-dodecanoyl-ACP + NADP+ | cytosol | 1.1.1.100 | SAG0313_RS113505 or SAG0313_RS114040 | -
11-methyl-3-hydroxy-dodecanoyl-ACP hydro-lyase | 11-methyl-3-hydroxy-dodecanoyl-ACP => 11-methyl-trans-dodec-2-enoyl-ACP + H2O | cytosol | 4.2.1.59 | - | -
11-methyl-trans-dodec-2-enoyl-ACPNAD+ oxidoreductase (A-specific) | 11-methyl-trans-dodec-2-enoyl-ACP + H+ + NADH => 11-methyl-dodecanoyl-ACP + NAD+ | cytosol | 1.3.1.9 | - | -
11-methyl-dodecanoyl-ACPmalonyl-[acyl-carrier-protein] C-acyltransferase (decarboxylating) | 11-methyl-dodecanoyl-ACP + H+ + Malonyl-[acyl-carrier protein] => 13-methyl-3-oxo-tetra-decanoyl-ACP + acyl carrier protein + CO2 | cytosol | 2.3.1.41 | (SAG0313_RS114045 or SAG0313_RS113540) and SAG0313_RS114020 | -
13-methyl-3-oxo-tetra-decanoyl-ACPNADP+ oxidoreductase | 13-methyl-3-oxo-tetra-decanoyl-ACP + H+ + NADPH <=> 13-methyl-3-hydroxy-tetra-decanoyl-ACP + NADP+ | cytosol | 1.1.1.100 | SAG0313_RS114040 or SAG0313_RS113505 | -
13-methyl-3-hydroxy-tetra-decanoyl-ACP hydro-lyase | 13-methyl-3-hydroxy-tetra-decanoyl-ACP => 13-methyl-trans-tetra-dec-2-enoyl-ACP + H2O | cytosol | 4.2.1.59 | - | -
13-methyl-trans-tetra-dec-2-enoyl-ACPNAD+ oxidoreductase (A-specific) | 13-methyl-trans-tetra-dec-2-enoyl-ACP + H+ + NADH => 13-methyl-tetra-decanoyl-ACP + NAD+ | cytosol | 1.3.1.9 | - | -
13-methyl-tetra-decanoyl-ACPmalonyl-[acyl-carrier-protein] C-acyltransferase (decarboxylating) | 13-methyl-tetra-decanoyl-ACP + H+ + Malonyl-[acyl-carrier protein] => 15-methyl-3-oxo-hexa-decanoyl-ACP + acyl carrier protein + CO2 | cytosol | 2.3.1.41 | (SAG0313_RS113540 or SAG0313_RS114045) and SAG0313_RS114020 | -
15-methyl-3-oxo-hexa-decanoyl-ACPNADP+ oxidoreductase | 15-methyl-3-oxo-hexa-decanoyl-ACP + H+ + NADPH <=> 15-methyl-3-hydroxy-hexa-decanoyl-ACP + NADP+ | cytosol | 1.1.1.100 | SAG0313_RS114040 or SAG0313_RS113505 | -
15-methyl-3-hydroxy-hexa-decanoyl-ACP hydro-lyase | 15-methyl-3-hydroxy-hexa-decanoyl-ACP => 15-methyl-trans-hexa-dec-2-enoyl-ACP + H2O | cytosol | 4.2.1.59 | - | -
15mtpalm2eACP[c][e]:nad[c]P+ oxidoreductase (A-specific) | 15-methyl-trans-hexa-dec-2-enoyl-ACP + H+ + NADPH => 15-methyl-hexa-decanoyl-ACP + NADP+ | cytosol | 1.3.1.10 | - | -
4-methyl-3-oxo-hexanoyl-ACPmalonyl-[acyl-carrier-protein] C-acyltransferase (decarboxylating) | 2-methylbutanoyl-ACP,2-methylbutyryl-ACP + H+ + Malonyl-[acyl-carrier protein] => 4-methyl-3-oxo-hexanoyl-ACP + acyl carrier protein + CO2 | cytosol | 2.3.1.41 | (SAG0313_RS113540 or SAG0313_RS114045) and SAG0313_RS114020 | -
4-methyl-3-oxo-hexanoyl-ACPNADP+ oxidoreductase | 4-methyl-3-oxo-hexanoyl-ACP + H+ + NADPH <=> 4-methyl-3-hydroxy-hexanoyl-ACP + NADP+ | cytosol | 1.1.1.100 | SAG0313_RS113505 or SAG0313_RS114040 | -
4-methyl-3-hydroxy-hexanoyl-ACP hydro-lyase | 4-methyl-3-hydroxy-hexanoyl-ACP => 4-methyl-trans-hex-2-enoyl-ACP + H2O | cytosol | 4.2.1.59 | - | -
4mthex2eACP[c][e]:nad[c]P+ oxidoreductase (A-specific) | 4-methyl-trans-hex-2-enoyl-ACP + H+ + NADPH => 4-methyl-hexanoyl-ACP + NADP+ | cytosol | 1.3.1.10 | - | -
4-methyl-hexanoyl-ACPmalonyl-[acyl-carrier-protein] C-acyltransferase (decarboxylating) | 4-methyl-hexanoyl-ACP + H+ + Malonyl-[acyl-carrier protein] => 6-methyl-3-oxo-octanoyl-ACP + acyl carrier protein + CO2 | cytosol | 2.3.1.41 | SAG0313_RS114020 and (SAG0313_RS113540 or SAG0313_RS114045) | -
6-methyl-3-oxo-octanoyl-ACPNADP+ oxidoreductase | 6-methyl-3-oxo-octanoyl-ACP + H+ + NADPH <=> 6-methyl-3-hydroxy-octanoyl-ACP + NADP+ | cytosol | 1.1.1.100 | SAG0313_RS113505 or SAG0313_RS114040 | -
6-methyl-3-hydroxy-octanoyl-ACP hydro-lyase | 6-methyl-3-hydroxy-octanoyl-ACP => 6-methyl-trans-oct-2-enoyl-ACP + H2O | cytosol | 4.2.1.59 | - | -
6-methyl-trans-oct-2-enoyl-ACPNAD+ oxidoreductase (A-specific) | 6-methyl-trans-oct-2-enoyl-ACP + H+ + NADH => 6-methyl-octanoyl-ACP + NAD+ | cytosol | 1.3.1.9 | - | -
6-methyl-octanoyl-ACPmalonyl-[acyl-carrier-protein] C-acyltransferase (decarboxylating) | 6-methyl-octanoyl-ACP + H+ + Malonyl-[acyl-carrier protein] => 8-methyl-3-oxo-decanoyl-ACP + acyl carrier protein + CO2 | cytosol | 2.3.1.41 | (SAG0313_RS113540 or SAG0313_RS114045) and SAG0313_RS114020 | -
8-methyl-3-oxo-decanoyl-ACPNADP+ oxidoreductase | 8-methyl-3-oxo-decanoyl-ACP + H+ + NADPH <=> 8-methyl-3-hydroxy-decanoyl-ACP + NADP+ | cytosol | 1.1.1.100 | SAG0313_RS114040 or SAG0313_RS113505 | -
8-methyl-3-hydroxy-decanoyl-ACP hydro-lyase | 8-methyl-3-hydroxy-decanoyl-ACP => 8-methyl-trans-dec-2-enoyl-ACP + H2O | cytosol | 4.2.1.59 | - | -
8-methyl-trans-dec-2-enoyl-ACPNAD+ oxidoreductase (A-specific) | 8-methyl-trans-dec-2-enoyl-ACP + H+ + NADH => 8-methyl-decanoyl-ACP + NAD+ | cytosol | 1.3.1.9 | - | -
8-methyl-decanoyl-ACPmalonyl-[acyl-carrier-protein] C-acyltransferase (decarboxylating) | 8-methyl-decanoyl-ACP + H+ + Malonyl-[acyl-carrier protein] => 10-methyl-3-oxo-dodecanoyl-ACP + acyl carrier protein + CO2 | cytosol | 2.3.1.41 | (SAG0313_RS113540 or SAG0313_RS114045) and SAG0313_RS114020 | -
10-methyl-3-oxo-dodecanoyl-ACPNADP+ oxidoreductase | 10-methyl-3-oxo-dodecanoyl-ACP + H+ + NADPH <=> 10-methyl-3-hydroxy-dodecanoyl-ACP + NADP+ | cytosol | 1.1.1.100 | SAG0313_RS113505 or SAG0313_RS114040 | -
10-methyl-3-hydroxy-dodecanoyl-ACP hydro-lyase | 10-methyl-3-hydroxy-dodecanoyl-ACP => 10-methyl-trans-dodec-2-enoyl-ACP + H2O | cytosol | 4.2.1.59 | - | -
10mtddec2eACP[c][e]:nad[c]P+ oxidoreductase (A-specific) | 10-methyl-trans-dodec-2-enoyl-ACP + H+ + NADPH => 10-methyl-dodecanoyl-ACP + NADP+ | cytosol | 1.3.1.10 | - | -
10-methyl-dodecanoyl-ACPmalonyl-[acyl-carrier-protein] C-acyltransferase (decarboxylating) | 10-methyl-dodecanoyl-ACP + H+ + Malonyl-[acyl-carrier protein] => 12-methyl-3-oxo-tetra-decanoyl-ACP + acyl carrier protein + CO2 | cytosol | 2.3.1.41 | SAG0313_RS114020 and (SAG0313_RS113540 or SAG0313_RS114045) | -
12-methyl-3-oxo-tetra-decanoyl-ACPNADP+ oxidoreductase | 12-methyl-3-oxo-tetra-decanoyl-ACP + H+ + NADPH <=> 12-methyl-3-hydroxy-tetra-decanoyl-ACP + NADP+ | cytosol | 1.1.1.100 | SAG0313_RS114040 or SAG0313_RS113505 | -
12-methyl-3-hydroxy-tetra-decanoyl-ACP hydro-lyase | 12-methyl-3-hydroxy-tetra-decanoyl-ACP => 12-methyl-trans-tetra-dec-2-enoyl-ACP + H2O | cytosol | 4.2.1.59 | - | -
12-methyl-trans-tetra-dec-2-enoyl-ACPNAD+ oxidoreductase (A-specific) | 12-methyl-trans-tetra-dec-2-enoyl-ACP + H+ + NADH => 12-methyl-tetra-decanoyl-ACP + NAD+ | cytosol | 1.3.1.9 | - | -
12-methyl-tetra-decanoyl-ACPmalonyl-[acyl-carrier-protein] C-acyltransferase (decarboxylating) | 12-methyl-tetra-decanoyl-ACP + H+ + Malonyl-[acyl-carrier protein] => 14-methyl-3-oxo-hexa-decanoyl-ACP + acyl carrier protein + CO2 | cytosol | 2.3.1.41 | SAG0313_RS114020 and (SAG0313_RS114045 or SAG0313_RS113540) | -
14-methyl-3-oxo-hexa-decanoyl-ACPNADP+ oxidoreductase | 14-methyl-3-oxo-hexa-decanoyl-ACP + H+ + NADPH <=> 14-methyl-3-hydroxy-hexa-decanoyl-ACP + NADP+ | cytosol | 1.1.1.100 | SAG0313_RS113505 or SAG0313_RS114040 | -
14-methyl-3-hydroxy-hexa-decanoyl-ACP hydro-lyase | 14-methyl-3-hydroxy-hexa-decanoyl-ACP => 14-methyl-trans-hexa-dec-2-enoyl-ACP + H2O | cytosol | 4.2.1.59 | - | -
14mtpalm2eACP[c][e]:nad[c]P+ oxidoreductase (A-specific) | 14-methyl-trans-hexa-dec-2-enoyl-ACP + H+ + NADPH => 14-methyl-hexa-decanoyl-ACP + NADP+ | cytosol | 1.3.1.10 | - | -
4-methyl-pentanoyl-ACPmalonyl-[acyl-carrier-protein] C-acyltransferase (decarboxylating) | 4-methyl-pentanoyl-ACP + H+ + Malonyl-[acyl-carrier protein] => 6-methyl-3-oxo-heptanoyl-ACP + acyl carrier protein + CO2 | cytosol | 2.3.1.41 | (SAG0313_RS113540 or SAG0313_RS114045) and SAG0313_RS114020 | -
6-methyl-3-oxo-heptanoyl-ACPNADP+ oxidoreductase | 6-methyl-3-oxo-heptanoyl-ACP + H+ + NADPH <=> 6-methyl-3-hydroxy-heptanoyl-ACP + NADP+ | cytosol | 1.1.1.100 | SAG0313_RS114040 or SAG0313_RS113505 | -
6-methyl-heptanoyl-ACPmalonyl-[acyl-carrier-protein] C-acyltransferase (decarboxylating) | 6-methyl-heptanoyl-ACP + H+ + Malonyl-[acyl-carrier protein] => 8-methyl-3-oxo-nonanoyl-ACP + acyl carrier protein + CO2 | cytosol | 2.3.1.41 | SAG0313_RS114020 and (SAG0313_RS114045 or SAG0313_RS113540) | -
8-methyl-3-oxo-nonanoyl-ACPNADP+ oxidoreductase | 8-methyl-3-oxo-nonanoyl-ACP + H+ + NADPH <=> 8-methyl-3-hydroxy-nonanoyl-ACP + NADP+ | cytosol | 1.1.1.100 | SAG0313_RS113505 or SAG0313_RS114040 | -
8-methyl-nonanoyl-ACPmalonyl-[acyl-carrier-protein] C-acyltransferase (decarboxylating) | 8-methyl-nonanoyl-ACP + H+ + Malonyl-[acyl-carrier protein] => 10-methyl-3-oxo-undecanoyl-ACP + acyl carrier protein + CO2 | cytosol | 2.3.1.41 | (SAG0313_RS113540 or SAG0313_RS114045) and SAG0313_RS114020 | -
10-methyl-3-oxo-undecanoyl-ACPNADP+ oxidoreductase | 10-methyl-3-oxo-undecanoyl-ACP + H+ + NADPH <=> 10-methyl-3-hydroxy-undecanoyl-ACP + NADP+ | cytosol | 1.1.1.100 | SAG0313_RS114040 or SAG0313_RS113505 | -
3-hydroxyacyl-CoA dehydratase (3-hydroxyisobutyryl-CoA) | 2-Methylprop-2-enoyl-CoA + H2O => (S)-3-Hydroxyisobutyryl-CoA | cytosol | 4.2.1.17 | WP_000667365.1 | -
2-Methylprop-2-enoyl-CoA (2-Methylbut-2-enoyl-CoA) | 2-methylcrotonoyl-CoA(4-) + H2O <=> (2S,3S)-3-hydroxy-2-methylbutanoyl-CoA(4-) | cytosol | 4.2.1.17 | WP_000667365.1 | -
3-hydroxyacyl-CoA dehydrogenase (2-Methylacetoacetyl-CoA) | (2S,3S)-3-hydroxy-2-methylbutanoyl-CoA(4-) + NAD+ <=> 2-methylacetoacetyl-CoA(4-) + H+ + NADH | cytosol | 1.1.1.35 | (SAG0313_RS113160 and unknown gene) or SAG0313_RS113160 | -
Fatty-Acid- Coenzyme A Ligase (Tetradecanoate) | ATP + CoA + tetradecanoate (n-C14:0) => AMP + Diphosphate + Tetradecanoyl-CoA (n-C14:0CoA) | cytosol | 6.2.1.3 | WP_000168118.1 or SAG0313_RS0110775 | -
C160 Fatty Acid Activation | ATP + CoA + Hexadecanoate (n-C16:0) => AMP + Palmitoyl-CoA (n-C16:0CoA) + Diphosphate | cytosol | 6.2.1.3 | WP_000168118.1 or SAG0313_RS0110775 | -
Fatty-Acid- Coenzyme A Ligase (Hexadecenoate) | ATP + CoA + Hexadecenoate (n-C16:1) <=> AMP + Hexadecenoyl-CoA (n-C16:1CoA) + Diphosphate | cytosol | - | SAG0313_RS0110775 or WP_000168118.1 | -
C180 Fatty Acid Activation | ATP + CoA + octadecanoate (n-C18:0) => AMP + Diphosphate + Stearoyl-CoA (n-C18:0CoA) | cytosol | 6.2.1.3 | SAG0313_RS0110775 or WP_000168118.1 | -
C181 Fatty Acid Activation | ATP + CoA + octadecenoate (n-C18:1) => AMP + Octadecenoyl-CoA (n-C18:1CoA) + Diphosphate | cytosol | 6.2.1.3 | SAG0313_RS0110775 or WP_000168118.1 | -
fatty-acid--CoA ligase (ANTEISO15) | ATP + CoA + Fatty acid (Anteiso-C15:0) <=> fa4coa,Anteiso-C15:0 CoA Anteisopentadecanoyl-CoA + AMP + Diphosphate | cytosol | 6.2.1.3 | WP_000168118.1 or SAG0313_RS0110775 | -
fatty-acid--CoA ligase (ANTEISO17) | ATP + CoA + Fatty acid (Anteiso-C17:0) <=> fa12coa,Anteiso-C17:0 CoA Anteisoheptadecanoyl-CoA + AMP + Diphosphate | cytosol | 6.2.1.3 | SAG0313_RS0110775 or WP_000168118.1 | -
fatty-acid--CoA ligase (ISO14) | ATP + CoA + Fatty acid (Iso-C14:0) <=> AMP + fa1coa,Iso-C14:0 CoA Isotetradecanoyl-CoA + Diphosphate | cytosol | 6.2.1.3 | SAG0313_RS0110775 or WP_000168118.1 | -
fatty-acid--CoA ligase (ISO15) | ATP + CoA + Fatty acid (Iso-C15:0) <=> AMP + fa3coa,Iso-C15:0 CoA Isopentadecanoyl-CoA + Diphosphate | cytosol | 6.2.1.3 | WP_000168118.1 or SAG0313_RS0110775 | -
fatty-acid--CoA ligase (ISO16) | ATP + CoA + Fatty acid (iso-C16:0) <=> AMP + fa6coa,Iso-C16:0 CoA Isohexadecanoyl-CoA + Diphosphate | cytosol | 6.2.1.3 | WP_000168118.1 or SAG0313_RS0110775 | -
fatty-acid--CoA ligase (ISO17) | ATP + CoA + Fatty acid (Iso-C17:0) <=> AMP + fa11coa, Iso-C17:0 CoA Isoheptadecanoyl-CoA + Diphosphate | cytosol | 6.2.1.3 | WP_000168118.1 or SAG0313_RS0110775 | -
3-hydroxyacyl-CoA dehydrogenase (acetoacetyl-CoA) | Acetoacetyl-CoA + H+ + NADH <=> (S)-3-hydroxybutanoyl-CoA(4-) + NAD+ | cytosol | 1.1.1.35 | (unknown gene and SAG0313_RS113160) or SAG0313_RS113160 | -
3-hydroxyacyl-CoA dehydratase (3-hydroxybutanoyl-CoA) | (S)-3-hydroxybutanoyl-CoA(4-) <=> crotonoyl-CoA(4-) + H2O | cytosol | 4.2.1.17 | WP_000667365.1 | -
3-hydroxyacyl-CoA dehydrogenase (3-oxohexanoyl-CoA) | 3-Oxohexanoyl-CoA + H+ + NADH <=> (S)-3-Hydroxyhexanoyl-CoA + NAD+ | cytosol | 1.1.1.35 | (SAG0313_RS113160 and unknown gene) or SAG0313_RS113160 | -
3-hydroxyacyl-CoA dehydrogenase (3-oxooctanoyl-CoA) | 3-Oxooctanoyl-CoA + H+ + NADH <=> (S)-3-Hydroxyoctanoyl-CoA + NAD+ | cytosol | 1.1.1.35 | (SAG0313_RS113160 and unknown gene) or SAG0313_RS113160 | -
3-hydroxyacyl-CoA dehydratase (3-hydroxyoctanoyl-CoA) | (S)-3-Hydroxyoctanoyl-CoA <=> H2O + trans-Oct-2-enoyl-CoA | cytosol | 4.2.1.17 | WP_000667365.1 | -
3-hydroxyacyl-CoA dehydrogenase (3-oxodecanoyl-CoA) | 3-Oxodecanoyl-CoA + H+ + NADH <=> (S)-3-Hydroxydecanoyl-CoA + NAD+ | cytosol | 1.1.1.35 | (unknown gene and SAG0313_RS113160) or SAG0313_RS113160 | -
3-hydroxyacyl-CoA dehydratase (3-hydroxydecanoyl-CoA) | (S)-3-Hydroxydecanoyl-CoA <=> trans-Dec-2-enoyl-CoA + H2O | cytosol | 4.2.1.17 | WP_000667365.1 | -
3-hydroxyacyl-CoA dehydrogenase (3-oxododecanoyl-CoA) | 3-Oxododecanoyl-CoA + H+ + NADH <=> (S)-3-Hydroxydodecanoyl-CoA + NAD+ | cytosol | 1.1.1.35 | (unknown gene and SAG0313_RS113160) or SAG0313_RS113160 | -
3-hydroxyacyl-CoA dehydratase (3-hydroxydodecanoyl-CoA) | (S)-3-Hydroxydodecanoyl-CoA <=> trans-Dodec-2-enoyl-CoA + H2O | cytosol | 4.2.1.17 | WP_000667365.1 | -
3-hydroxyacyl-CoA dehydrogenase (3-oxotetradecanoyl-CoA) | 3-Oxotetradecanoyl-CoA + H+ + NADH <=> (S)-3-Hydroxytetradecanoyl-CoA + NAD+ | cytosol | 1.1.1.35 | (SAG0313_RS113160 and unknown gene) or SAG0313_RS113160 | -
3-hydroxyacyl-CoA dehydratase (3-hydroxytetradecanoyl-CoA) | (S)-3-Hydroxytetradecanoyl-CoA <=> H2O + trans-Tetradec-2-enoyl-CoA | cytosol | 4.2.1.17 | WP_000667365.1 | -
3-hydroxyacyl-CoA dehydrogenase (3-oxohexadecanoyl-CoA) | 3-oxopalmitoyl-CoA(4-) + H+ + NADH <=> (S)-3-Hydroxyhexadecanoyl-CoA + NAD+ | cytosol | 1.1.1.35 | (unknown gene and SAG0313_RS113160) or SAG0313_RS113160 | -
3-hydroxyacyl-CoA dehydratase (3-hydroxyhexadecanoyl-CoA) | (S)-3-Hydroxyhexadecanoyl-CoA <=> H2O + trans-Hexadec-2-enoyl-CoA | cytosol | 4.2.1.17 | WP_000667365.1 | -
3-hydroxyadipyl-CoA dehydrogenase (NADH) | (3S)-3-Hydroxyadipyl-CoA + NAD+ => H+ + NADH + 3-Oxoadipyl-CoA | cytosol | 1.1.1.35 | (unknown gene and SAG0313_RS113160) or SAG0313_RS113160 | -
beta-ketoacyl-ACP synthase | Acetyl-ACP + H+ + Malonyl-[acyl-carrier protein] => acyl carrier protein + Acetoacetyl-ACP + CO2 | cytosol | 2.3.1.41 | (SAG0313_RS113540 or SAG0313_RS114045) and SAG0313_RS114020 | -
3-oxoacyl-[acyl-carrier-protein] reductase (n-C4:0) | Acetoacetyl-ACP + H+ + NADPH <=> (3R)-3-Hydroxyacyl-[acyl-carrier protein] + NADP+ | cytosol | 1.1.1.100 | SAG0313_RS114040 or SAG0313_RS113505 | -
3-hydroxyacyl-[acyl-carrier-protein] dehydratase (n-C4:0) | (3R)-3-Hydroxyacyl-[acyl-carrier protein] => But-2-enoyl-[acyl-carrier protein] + H2O | cytosol | 4.2.1.59 | - | -
enoyl-[acyl-carrier-protein] reductase (NADH) (n-C4:0) | But-2-enoyl-[acyl-carrier protein] + H+ + NADH => Butyryl-ACP (n-C4:0ACP) + NAD+ | cytosol | 1.3.1.9 | - | -
3-oxoacyl-[acyl-carrier-protein] synthase (n-C6:0) | Butyryl-ACP (n-C4:0ACP) + H+ + Malonyl-[acyl-carrier protein] => 3-Oxohexanoyl-[acyl-carrier protein] + acyl carrier protein + CO2 | cytosol | 2.3.1.41 | (SAG0313_RS113540 or SAG0313_RS114045) and SAG0313_RS114020 | -
3-oxoacyl-[acyl-carrier-protein] reductase (n-C6:0) | 3-Oxohexanoyl-[acyl-carrier protein] + H+ + NADPH <=> (R)-3-Hydroxyhexanoyl-[acyl-carrier protein] + NADP+ | cytosol | 1.1.1.100 | SAG0313_RS114040 or SAG0313_RS113505 | -
3-hydroxyacyl-[acyl-carrier-protein] dehydratase (n-C6:0) | (R)-3-Hydroxyhexanoyl-[acyl-carrier protein] => H2O + trans-Hex-2-enoyl-[acyl-carrier protein] | cytosol | 4.2.1.59 | - | -
enoyl-[acyl-carrier-protein] reductase (NADH) (n-C6:0) | H+ + NADH + trans-Hex-2-enoyl-[acyl-carrier protein] => Hexanoyl-ACP (n-C6:0ACP) + NAD+ | cytosol | 1.3.1.9 | - | -
3-oxoacyl-[acyl-carrier-protein] synthase (n-C8:0) | H+ + Hexanoyl-ACP (n-C6:0ACP) + Malonyl-[acyl-carrier protein] => 3-Oxooctanoyl-[acyl-carrier protein] + acyl carrier protein + CO2 | cytosol | 2.3.1.41 | (SAG0313_RS113540 or SAG0313_RS114045) and SAG0313_RS114020 | -
3-oxoacyl-[acyl-carrier-protein] reductase (n-C8:0) | 3-Oxooctanoyl-[acyl-carrier protein] + H+ + NADPH <=> (R)-3-Hydroxyoctanoyl-[acyl-carrier protein] + NADP+ | cytosol | 1.1.1.100 | SAG0313_RS114040 or SAG0313_RS113505 | -
3-hydroxyacyl-[acyl-carrier-protein] dehydratase (n-C8:0) | (R)-3-Hydroxyoctanoyl-[acyl-carrier protein] => H2O + trans-Oct-2-enoyl-[acyl-carrier protein] | cytosol | 4.2.1.59 | - | -
enoyl-[acyl-carrier-protein] reductase (NADH) (n-C8:0) | H+ + NADH + trans-Oct-2-enoyl-[acyl-carrier protein] => NAD+ + Octanoyl-ACP (n-C8:0ACP) | cytosol | 1.3.1.9 | - | -
3-oxoacyl-[acyl-carrier-protein] synthase (n-C10:0) | H+ + Malonyl-[acyl-carrier protein] + Octanoyl-ACP (n-C8:0ACP) => 3-Oxodecanoyl-[acyl-carrier protein] + acyl carrier protein + CO2 | cytosol | 2.3.1.41 | SAG0313_RS114020 and (SAG0313_RS114045 or SAG0313_RS113540) | -
3-oxoacyl-[acyl-carrier-protein] reductase (n-C10:0) | 3-Oxodecanoyl-[acyl-carrier protein] + H+ + NADPH <=> (R)-3-Hydroxydecanoyl-[acyl-carrier protein] + NADP+ | cytosol | 1.1.1.100 | SAG0313_RS114040 or SAG0313_RS113505 | -
3-hydroxyacyl-[acyl-carrier-protein] dehydratase (n-C10:0) | (R)-3-Hydroxydecanoyl-[acyl-carrier protein] => H2O + trans-Dec-2-enoyl-[acyl-carrier protein] | cytosol | 4.2.1.59 | - | -
enoyl-[acyl-carrier-protein] reductase (NADH) (n-C10:0) | H+ + NADH + trans-Dec-2-enoyl-[acyl-carrier protein] => Decanoyl-ACP (n-C10:0ACP) + NAD+ | cytosol | 1.3.1.9 | - | -
3-oxoacyl-[acyl-carrier-protein] synthase (n-C12:0) | Decanoyl-ACP (n-C10:0ACP) + H+ + Malonyl-[acyl-carrier protein] => 3-Oxododecanoyl-[acyl-carrier protein] + acyl carrier protein + CO2 | cytosol | 2.3.1.41 | (SAG0313_RS113540 or SAG0313_RS114045) and SAG0313_RS114020 | -
3-oxoacyl-[acyl-carrier-protein] reductase (n-C12:0) | 3-Oxododecanoyl-[acyl-carrier protein] + H+ + NADPH <=> (R)-3-Hydroxydodecanoyl-[acyl-carrier protein] + NADP+ | cytosol | 1.1.1.100 | SAG0313_RS114040 or SAG0313_RS113505 | -
3-hydroxyacyl-[acyl-carrier-protein] dehydratase (n-C12:0) | (R)-3-Hydroxydodecanoyl-[acyl-carrier protein] => H2O + trans-Dodec-2-enoyl-[acyl-carrier protein] | cytosol | 4.2.1.59 | - | -
enoyl-[acyl-carrier-protein] reductase (NADH) (n-C12:0) | H+ + NADH + trans-Dodec-2-enoyl-[acyl-carrier protein] => Dodecanoyl-ACP (n-C12:0ACP) + NAD+ | cytosol | 1.3.1.9 | - | -
3-oxoacyl-[acyl-carrier-protein] synthase (n-C14:0) | Dodecanoyl-ACP (n-C12:0ACP) + H+ + Malonyl-[acyl-carrier protein] => 3-Oxotetradecanoyl-[acyl-carrier protein] + acyl carrier protein + CO2 | cytosol | 2.3.1.41 | (SAG0313_RS113540 or SAG0313_RS114045) and SAG0313_RS114020 | -
3-oxoacyl-[acyl-carrier-protein] reductase (n-C14:0) | 3-Oxotetradecanoyl-[acyl-carrier protein] + H+ + NADPH <=> (R)-3-Hydroxytetradecanoyl-[acyl-carrier protein] + NADP+ | cytosol | 1.1.1.100 | SAG0313_RS114040 or SAG0313_RS113505 | -
3-hydroxyacyl-[acyl-carrier-protein] dehydratase (n-C14:0) | (R)-3-Hydroxytetradecanoyl-[acyl-carrier protein] => H2O + trans-Tetradec-2-enoyl-[acyl-carrier protein] | cytosol | 4.2.1.59 | - | -
enoyl-[acyl-carrier-protein] reductase (NADH) (n-C14:0) | H+ + NADH + trans-Tetradec-2-enoyl-[acyl-carrier protein] => Myristoyl-ACP (n-C14:0ACP) + NAD+ | cytosol | 1.3.1.9 | - | -
3-oxoacyl-[acyl-carrier-protein] synthase (n-C16:0) | H+ + Malonyl-[acyl-carrier protein] + Myristoyl-ACP (n-C14:0ACP) => 3-Oxohexadecanoyl-[acyl-carrier protein] + acyl carrier protein + CO2 | cytosol | 2.3.1.41 | (SAG0313_RS114045 or SAG0313_RS113540) and SAG0313_RS114020 | -
3-oxoacyl-[acyl-carrier-protein] reductase (n-C16:0) | 3-Oxohexadecanoyl-[acyl-carrier protein] + H+ + NADPH <=> R-3-hydroxypalmitoyl-[acyl-carrier protein] + NADP+ | cytosol | 1.1.1.100 | SAG0313_RS113505 or SAG0313_RS114040 | -
3-hydroxyacyl-[acyl-carrier-protein] dehydratase (n-C16:0) | R-3-hydroxypalmitoyl-[acyl-carrier protein] => H2O + trans-Hexadec-2-enoyl-[acyl-carrier protein] | cytosol | 4.2.1.59 | - | -
enoyl-[acyl-carrier-protein] reductase (NADH) (n-C16:0) | H+ + NADH + trans-Hexadec-2-enoyl-[acyl-carrier protein] => NAD+ + Palmitoyl-ACP (n-C16:0ACP) | cytosol | 1.3.1.9 | - | -
3-oxoacyl-[acyl-carrier-protein] synthase (n-C18:0) | H+ + Malonyl-[acyl-carrier protein] + Palmitoyl-ACP (n-C16:0ACP) => 3-Oxooctadecanoyl-[acyl-carrier protein] + acyl carrier protein + CO2 | cytosol | 2.3.1.41 | (SAG0313_RS114045 or SAG0313_RS113540) and SAG0313_RS114020 | -
3-oxoacyl-[acyl-carrier-protein] reductase (n-C18:0) | 3-Oxooctadecanoyl-[acyl-carrier protein] + H+ + NADPH <=> (R)-3-Hydroxyoctadecanoyl-[acyl-carrier protein] + NADP+ | cytosol | 1.1.1.100 | SAG0313_RS113505 or SAG0313_RS114040 | -
3-hydroxyacyl-[acyl-carrier-protein] dehydratase (n-C18:0) | (R)-3-Hydroxyoctadecanoyl-[acyl-carrier protein] => H2O + trans-octadec-2-enoyl-[acyl-carrier protein] | cytosol | 4.2.1.59 | - | -
enoyl-[acyl-carrier-protein] reductase (NADH) (n-C18:0) | H+ + NADH + trans-octadec-2-enoyl-[acyl-carrier protein] => NAD+ + Octadecanoyl-ACP (n-C18:0ACP) | cytosol | 1.3.1.9 | - | -

Genes: SAG0313_RS114040, SAG0313_RS113505, SAG0313_RS114020, SAG0313_RS114045, SAG0313_RS113540, WP_000667365.1, WP_000168118.1, SAG0313_RS0110775, SAG0313_RS113160

Subsystem: Fatty acid synthesis